# Biosynthesis of amino acids - Methylobacterium sp. CLZ
KEGG pathway mecl01230
Organism: Methylobacterium sp. CLZ (Prokaryotes > Bacteria > Alphaproteobacteria > Methylobacterium)
The steps and any description are KEGG's general ones. This genome's genes are matched to them by orthology.
Only part of this genome's gene assignments is listed here.
Class: Pathway map

This map presents a modular architecture of the biosynthesis pathways of twenty amino acids, which may be viewed as consisting of the core part and its extensions. The core part is the KEGG module for conversion of three-carbon compounds from glyceraldehyde-3P to pyruvate, together with the pathways around serine and glycine. This KEGG module is the most conserved one in the KEGG MODULE database and is found in almost all the completely sequenced genomes. The extensions are the pathways containing the reaction modules RM001, RM033, RM032, and RM002 for biosynthesis of branched-chain amino acids (left) and basic amino acids (bottom), and the pathways for biosynthesis of histidine and aromatic amino acids (top right). It is interesting to note that the so-called essential amino acids that cannot be synthesized in human and other organisms generally appear in these extensions. Furthermore, the bottom extension of basic amino acids appears to be most divergent containing multiple pathways for lysine biosynthesis and multiple gene sets for arginine biosynthesis.

Lysine biosynthesis, succinyl-DAP pathway, aspartate => lysine (module M00016, complete in this genome):
1. L-Aspartate => 4-Phospho-L-aspartate. ATP + L-Aspartate <=> ADP + 4-Phospho-L-aspartate (R00480, EC 2.7.2.4). Catalysed by aspartate kinase: CLZ_04110.
2. 4-Phospho-L-aspartate => L-Aspartate 4-semialdehyde. L-Aspartate 4-semialdehyde + Orthophosphate + NADP+ <=> 4-Phospho-L-aspartate + NADPH + H+ (R02291, EC 1.2.1.11). Catalysed by aspartate-semialdehyde dehydrogenase: CLZ_12300.
3. L-Aspartate 4-semialdehyde => (2S,4S)-4-Hydroxy-2,3,4,5-tetrahydrodipicolinate. L-Aspartate 4-semialdehyde + Pyruvate <=> (2S,4S)-4-Hydroxy-2,3,4,5-tetrahydrodipicolinate + H2O (R10147, EC 4.3.3.7). Catalysed by 4-hydroxy-tetrahydrodipicolinate synthase: CLZ_03015.
4. (2S,4S)-4-Hydroxy-2,3,4,5-tetrahydrodipicolinate => 2,3,4,5-Tetrahydrodipicolinate. 2,3,4,5-Tetrahydrodipicolinate + NAD+ + H2O <=> (2S,4S)-4-Hydroxy-2,3,4,5-tetrahydrodipicolinate + NADH + H+ (R04198, EC 1.17.1.8). Catalysed by 4-hydroxy-tetrahydrodipicolinate reductase: CLZ_11295. Alternatively: 2,3,4,5-Tetrahydrodipicolinate + NADP+ + H2O <=> (2S,4S)-4-Hydroxy-2,3,4,5-tetrahydrodipicolinate + NADPH + H+ (R04199, EC 1.17.1.8). Catalysed by 4-hydroxy-tetrahydrodipicolinate reductase: CLZ_11295.
5. 2,3,4,5-Tetrahydrodipicolinate => N-Succinyl-2-L-amino-6-oxoheptanedioate. Succinyl-CoA + 2,3,4,5-Tetrahydrodipicolinate + H2O <=> CoA + N-Succinyl-2-L-amino-6-oxoheptanedioate (R04365, EC 2.3.1.117). Catalysed by 2,3,4,5-tetrahydropyridine-2,6-dicarboxylate N-succinyltransferase: dapD (CLZ_07755).
6. N-Succinyl-2-L-amino-6-oxoheptanedioate => N-Succinyl-LL-2,6-diaminoheptanedioate. N-Succinyl-LL-2,6-diaminoheptanedioate + 2-Oxoglutarate <=> N-Succinyl-2-L-amino-6-oxoheptanedioate + L-Glutamate (R04475, EC 2.6.1.17). Catalysed by acetylornithine/N-succinyldiaminopimelate aminotransferase: CLZ_20095; N-succinyldiaminopimelate aminotransferase: CLZ_11345.
7. N-Succinyl-LL-2,6-diaminoheptanedioate => LL-2,6-Diaminoheptanedioate. N-Succinyl-LL-2,6-diaminoheptanedioate + H2O <=> Succinate + LL-2,6-Diaminoheptanedioate (R02734, EC 3.5.1.18). Catalysed by succinyl-diaminopimelate desuccinylase: dapE (CLZ_07440).
8. LL-2,6-Diaminoheptanedioate <=> meso-2,6-Diaminoheptanedioate (R02735, EC 5.1.1.7). Catalysed by diaminopimelate epimerase: CLZ_12395.
9. meso-2,6-Diaminoheptanedioate => L-Lysine. meso-2,6-Diaminoheptanedioate <=> L-Lysine + CO2 (R00451, EC 4.1.1.20). Catalysed by diaminopimelate decarboxylase: lysA (CLZ_08000), CLZ_15830.

Methionine biosynthesis, aspartate => homoserine => methionine (module M00017, complete in this genome):
1. L-Aspartate => 4-Phospho-L-aspartate. Reaction R00480 (CLZ_04110), as in step 1 of module M00016.
2. 4-Phospho-L-aspartate => L-Aspartate 4-semialdehyde. Reaction R02291 (CLZ_12300), as in step 2 of module M00016.
3. L-Aspartate 4-semialdehyde => L-Homoserine. L-Homoserine + NAD+ <=> L-Aspartate 4-semialdehyde + NADH + H+ (R01773, EC 1.1.1.3). Catalysed by homoserine dehydrogenase: CLZ_08725. Alternatively: L-Homoserine + NADP+ <=> L-Aspartate 4-semialdehyde + NADPH + H+ (R01775, EC 1.1.1.3). Catalysed by homoserine dehydrogenase: CLZ_08725.
4. L-Homoserine => O-Succinyl-L-homoserine. Succinyl-CoA + L-Homoserine <=> CoA + O-Succinyl-L-homoserine (R01777, EC 2.3.1.46). Catalysed by homoserine O-acetyltransferase/O-succinyltransferase: CLZ_07050.
5. O-Succinyl-L-homoserine => L-Cystathionine. O-Succinyl-L-homoserine + L-Cysteine <=> L-Cystathionine + Succinate (R03260, EC 2.5.1.48). Catalysed by cystathionine gamma-synthase: CLZ_13055.
6. From the product of step 3: L-Homoserine => O-Phospho-L-homoserine. ATP + L-Homoserine <=> ADP + O-Phospho-L-homoserine (R01771, EC 2.7.1.39). Catalysed by homoserine kinase type II: thrB (CLZ_11735).
7. O-Phospho-L-homoserine => L-Cystathionine. Reaction R13363.
8. L-Cystathionine => L-Homocysteine. L-Cystathionine + H2O <=> L-Homocysteine + Ammonia + Pyruvate (R01286, EC 4.4.1.13). Catalysed by cysteine-S-conjugate beta-lyase: metC (CLZ_21030).
9. L-Homocysteine => L-Methionine. 5-Methyltetrahydrofolate + L-Homocysteine <=> Tetrahydrofolate + L-Methionine (R00946, EC 2.1.1.13). Catalysed by 5-methyltetrahydrofolate--homocysteine methyltransferase: metH (CLZ_07600).

Valine/isoleucine biosynthesis, pyruvate => valine / 2-oxobutanoate => isoleucine (module M00019, complete in this genome):
1. Pyruvate => (S)-2-Acetolactate. (S)-2-Acetolactate + CO2 <=> 2 Pyruvate (R00226, EC 2.2.1.6). Catalysed by acetolactate synthase I/II/III large subunit: CLZ_24795; acetolactate synthase I/III small subunit: ilvN (CLZ_24805).
2. (S)-2-Acetolactate <=> 3-Hydroxy-3-methyl-2-oxobutanoic acid (R05071, EC 1.1.1.86). Catalysed by ketol-acid reductoisomerase: ilvC (CLZ_01530).
3. 3-Hydroxy-3-methyl-2-oxobutanoic acid => (R)-2,3-Dihydroxy-3-methylbutanoate. (R)-2,3-Dihydroxy-3-methylbutanoate + NADP+ <=> 3-Hydroxy-3-methyl-2-oxobutanoic acid + NADPH + H+ (R04440, EC 1.1.1.86). Catalysed by ketol-acid reductoisomerase: ilvC.
Alternative to steps 2-3: (S)-2-Acetolactate => (R)-2,3-Dihydroxy-3-methylbutanoate. (R)-2,3-Dihydroxy-3-methylbutanoate + NADP+ <=> (S)-2-Acetolactate + NADPH + H+ (R04439, EC 1.1.1.86). Catalysed by ketol-acid reductoisomerase: ilvC.
4. (R)-2,3-Dihydroxy-3-methylbutanoate => 3-Methyl-2-oxobutanoic acid. (R)-2,3-Dihydroxy-3-methylbutanoate <=> 3-Methyl-2-oxobutanoic acid + H2O (R04441, EC 4.2.1.9). Catalysed by dihydroxy-acid dehydratase: ilvD (CLZ_08655), ilvD (CLZ_12155).
5. 3-Methyl-2-oxobutanoic acid <=> L-Valine. Reaction R01214.
6. New starting compound: 2-Oxobutanoate => (S)-2-Aceto-2-hydroxybutanoate. Pyruvate + 2-Oxobutanoate <=> (S)-2-Aceto-2-hydroxybutanoate + CO2 (R08648, EC 2.2.1.6). Catalysed by acetolactate synthase I/II/III large subunit: CLZ_24795; acetolactate synthase I/III small subunit: ilvN.
7. (S)-2-Aceto-2-hydroxybutanoate <=> (R)-3-Hydroxy-3-methyl-2-oxopentanoate (R05069, EC 1.1.1.86). Catalysed by ketol-acid reductoisomerase: ilvC.
8. (R)-3-Hydroxy-3-methyl-2-oxopentanoate => (R)-2,3-Dihydroxy-3-methylpentanoate. (R)-2,3-Dihydroxy-3-methylpentanoate + NADP+ <=> (R)-3-Hydroxy-3-methyl-2-oxopentanoate + NADPH + H+ (R05068, EC 1.1.1.86). Catalysed by ketol-acid reductoisomerase: ilvC.
9. (R)-2,3-Dihydroxy-3-methylpentanoate => (S)-3-Methyl-2-oxopentanoic acid. (R)-2,3-Dihydroxy-3-methylpentanoate <=> (S)-3-Methyl-2-oxopentanoic acid + H2O (R05070, EC 4.2.1.9). Catalysed by dihydroxy-acid dehydratase: ilvD.
10. (S)-3-Methyl-2-oxopentanoic acid <=> L-Isoleucine. Reaction R02199.

Histidine biosynthesis, PRPP => histidine (module M00026, complete in this genome):
1. 5-Phospho-alpha-D-ribose 1-diphosphate => 1-(5-Phospho-D-ribosyl)-ATP. 1-(5-Phospho-D-ribosyl)-ATP + Diphosphate <=> ATP + 5-Phospho-alpha-D-ribose 1-diphosphate (R01071, EC 2.4.2.17). Catalysed by ATP phosphoribosyltransferase: CLZ_06840; ATP phosphoribosyltransferase regulatory subunit: CLZ_06845.
2. 1-(5-Phospho-D-ribosyl)-ATP => Phosphoribosyl-AMP. 1-(5-Phospho-D-ribosyl)-ATP + H2O <=> Phosphoribosyl-AMP + Diphosphate (R04035, EC 3.6.1.31). Catalysed by phosphoribosyl-ATP pyrophosphohydrolase: CLZ_11520.
3. Phosphoribosyl-AMP => 5-(5-Phospho-D-ribosylaminoformimino)-1-(5-phosphoribosyl)-imidazole-4-carboxamide. Phosphoribosyl-AMP + H2O <=> 5-(5-Phospho-D-ribosylaminoformimino)-1-(5-phosphoribosyl)-imidazole-4-carboxamide (R04037, EC 3.5.4.19). Catalysed by phosphoribosyl-AMP cyclohydrolase: hisI (CLZ_10235).
4. 5-(5-Phospho-D-ribosylaminoformimino)-1-(5-phosphoribosyl)-imidazole-4-carboxamide <=> N-(5'-Phospho-D-1'-ribulosylformimino)-5-amino-1-(5''-phospho-D-ribosyl)-4-imidazolecarboxamide (R04640, EC 5.3.1.16). Catalysed by phosphoribosylformimino-5-aminoimidazole carboxamide ribotide isomerase: CLZ_08310, hisA (CLZ_11510).
5. N-(5'-Phospho-D-1'-ribulosylformimino)-5-amino-1-(5''-phospho-D-ribosyl)-4-imidazolecarboxamide => D-erythro-1-(Imidazol-4-yl)glycerol 3-phosphate. N-(5'-Phospho-D-1'-ribulosylformimino)-5-amino-1-(5''-phospho-D-ribosyl)-4-imidazolecarboxamide + L-Glutamine <=> D-erythro-1-(Imidazol-4-yl)glycerol 3-phosphate + 1-(5'-Phosphoribosyl)-5-amino-4-imidazolecarboxamide + L-Glutamate (R04558, EC 4.3.2.10). Catalysed by imidazole glycerol-phosphate synthase subunit HisF: hisF (CLZ_11515); imidazole glycerol-phosphate synthase subunit HisH: hisH (CLZ_11505).
6. D-erythro-1-(Imidazol-4-yl)glycerol 3-phosphate => 3-(Imidazol-4-yl)-2-oxopropyl phosphate. D-erythro-1-(Imidazol-4-yl)glycerol 3-phosphate <=> 3-(Imidazol-4-yl)-2-oxopropyl phosphate + H2O (R03457, EC 4.2.1.19). Catalysed by imidazoleglycerol-phosphate dehydratase: hisB (CLZ_11495).
7. 3-(Imidazol-4-yl)-2-oxopropyl phosphate => L-Histidinol phosphate. L-Histidinol phosphate + 2-Oxoglutarate <=> 3-(Imidazol-4-yl)-2-oxopropyl phosphate + L-Glutamate (R03243, EC 2.6.1.9). Catalysed by histidinol-phosphate aminotransferase: CLZ_07640.
8. L-Histidinol phosphate => L-Histidinol. L-Histidinol phosphate + H2O <=> L-Histidinol + Orthophosphate (R03013, EC 3.1.3.15). Catalysed by histidinol-phosphatase: CLZ_17995, hisN (CLZ_22925).
9. L-Histidinol => L-Histidinal. L-Histidinol + NAD+ <=> L-Histidinal + NADH + H+ (R03012, EC 1.1.1.23). Catalysed by histidinol dehydrogenase: hisD (CLZ_08815).
10. L-Histidinal => L-Histidine. L-Histidinal + H2O + NAD+ <=> L-Histidine + NADH + H+ (R01163, EC 1.1.1.23). Catalysed by histidinol dehydrogenase: hisD.

Shikimate pathway, phosphoenolpyruvate + erythrose-4P => chorismate (module M00022, complete in this genome):
1. Phosphoenolpyruvate + D-Erythrose 4-phosphate => 2-Dehydro-3-deoxy-D-arabino-heptonate 7-phosphate. Phosphoenolpyruvate + D-Erythrose 4-phosphate + H2O <=> 2-Dehydro-3-deoxy-D-arabino-heptonate 7-phosphate + Orthophosphate (R01826, EC 2.5.1.54). Catalysed by 3-deoxy-7-phosphoheptulonate synthase: CLZ_08870.
2. 2-Dehydro-3-deoxy-D-arabino-heptonate 7-phosphate => 3-Dehydroquinate. 2-Dehydro-3-deoxy-D-arabino-heptonate 7-phosphate <=> 3-Dehydroquinate + Orthophosphate (R03083, EC 4.2.3.4). Catalysed by shikimate kinase / 3-dehydroquinate synthase: CLZ_07390.
3. 3-Dehydroquinate => 3-Dehydroshikimate. 3-Dehydroquinate <=> 3-Dehydroshikimate + H2O (R03084, EC 4.2.1.10). Catalysed by 3-dehydroquinate dehydratase II: aroQ (CLZ_04860).
4. 3-Dehydroshikimate => Shikimate. Shikimate + NADP+ <=> 3-Dehydroshikimate + NADPH + H+ (R02413, EC 1.1.1.25). Catalysed by shikimate dehydrogenase: CLZ_06800.
5. Shikimate => Shikimate 3-phosphate. ATP + Shikimate <=> ADP + Shikimate 3-phosphate (R02412, EC 2.7.1.71). Catalysed by shikimate kinase / 3-dehydroquinate synthase: CLZ_07390.
6. Shikimate 3-phosphate => 5-O-(1-Carboxyvinyl)-3-phosphoshikimate. Phosphoenolpyruvate + Shikimate 3-phosphate <=> Orthophosphate + 5-O-(1-Carboxyvinyl)-3-phosphoshikimate (R03460, EC 2.5.1.19). Catalysed by 3-phosphoshikimate 1-carboxyvinyltransferase: aroA (CLZ_09520).
7. 5-O-(1-Carboxyvinyl)-3-phosphoshikimate => Chorismate. 5-O-(1-Carboxyvinyl)-3-phosphoshikimate <=> Chorismate + Orthophosphate (R01714, EC 4.2.3.5). Catalysed by chorismate synthase: aroC (CLZ_13690).

Tryptophan biosynthesis, chorismate => tryptophan (module M00023, complete in this genome):
1. Chorismate => Anthranilate. Chorismate + Ammonia <=> Anthranilate + Pyruvate + H2O (R00985, EC 4.1.3.27). Catalysed by anthranilate synthase component I: trpE (CLZ_23435); anthranilate synthase component II: CLZ_23440. Alternatively: Chorismate + L-Glutamine <=> Anthranilate + Pyruvate + L-Glutamate (R00986, EC 4.1.3.27). Catalysed by anthranilate synthase component I: trpE; anthranilate synthase component II: CLZ_23440.
2. Anthranilate => N-(5-Phospho-D-ribosyl)anthranilate. Reaction R01073.
3. N-(5-Phospho-D-ribosyl)anthranilate <=> 1-(2-Carboxyphenylamino)-1-deoxy-D-ribulose 5-phosphate (R03509, EC 5.3.1.24). Catalysed by phosphoribosylanthranilate isomerase: CLZ_00605.
4. 1-(2-Carboxyphenylamino)-1-deoxy-D-ribulose 5-phosphate => Indoleglycerol phosphate. 1-(2-Carboxyphenylamino)-1-deoxy-D-ribulose 5-phosphate <=> Indoleglycerol phosphate + CO2 + H2O (R03508, EC 4.1.1.48). Catalysed by indole-3-glycerol phosphate synthase: trpC (CLZ_23450).
5. Indoleglycerol phosphate => L-Tryptophan. L-Serine + Indoleglycerol phosphate <=> L-Tryptophan + D-Glyceraldehyde 3-phosphate + H2O (R02722, EC 4.2.1.20). Catalysed by tryptophan synthase alpha chain: CLZ_22275.

Glycolysis, core module involving three-carbon compounds (module M00002, complete in this genome):
1. Glycerone phosphate <=> D-Glyceraldehyde 3-phosphate. D-Glyceraldehyde 3-phosphate <=> Glycerone phosphate (R01015, EC 5.3.1.1). Catalysed by triosephosphate isomerase (TIM): CLZ_23425.
2. D-Glyceraldehyde 3-phosphate <=> 3-Phospho-D-glyceroyl phosphate. D-Glyceraldehyde 3-phosphate + Orthophosphate + NAD+ <=> 3-Phospho-D-glyceroyl phosphate + NADH + H+ (R01061, EC 1.2.1.12). Catalysed by glyceraldehyde 3-phosphate dehydrogenase (phosphorylating): gap (CLZ_10740).
3. 3-Phospho-D-glyceroyl phosphate <=> 3-Phospho-D-glycerate. ATP + 3-Phospho-D-glycerate <=> ADP + 3-Phospho-D-glyceroyl phosphate (R01512, EC 2.7.2.3). Catalysed by phosphoglycerate kinase: pgk (CLZ_10750).
4. 3-Phospho-D-glycerate <=> 2-Phospho-D-glycerate. Reaction R01518.
5. 2-Phospho-D-glycerate <=> Phosphoenolpyruvate. 2-Phospho-D-glycerate <=> Phosphoenolpyruvate + H2O (R00658, EC 4.2.1.11). Catalysed by enolase 1/2/3: CLZ_12730.
6. Phosphoenolpyruvate => Pyruvate. ATP + Pyruvate <=> ADP + Phosphoenolpyruvate (R00200, EC 2.7.1.40). Catalysed by pyruvate kinase: pyk (CLZ_12515).

Pentose phosphate pathway, non-oxidative phase, fructose-6P => ribose-5P (module M00007, complete in this genome):
1. D-Fructose 6-phosphate + D-Glyceraldehyde 3-phosphate <=> D-Erythrose 4-phosphate + D-Xylulose 5-phosphate (R01067, EC 2.2.1.1). Catalysed by transketolase: tkt (CLZ_22555).
2. D-Erythrose 4-phosphate + D-Fructose 6-phosphate <=> Sedoheptulose 7-phosphate + D-Glyceraldehyde 3-phosphate. Sedoheptulose 7-phosphate + D-Glyceraldehyde 3-phosphate <=> D-Erythrose 4-phosphate + D-Fructose 6-phosphate (R08575, EC 2.2.1.2). Catalysed by transaldolase / glucose-6-phosphate isomerase: CLZ_22560.
3. Sedoheptulose 7-phosphate + D-Glyceraldehyde 3-phosphate <=> D-Ribose 5-phosphate + D-Xylulose 5-phosphate (R01641, EC 2.2.1.1). Catalysed by transketolase: tkt.
4. D-Xylulose 5-phosphate <=> D-Ribulose 5-phosphate. D-Ribulose 5-phosphate <=> D-Xylulose 5-phosphate (R01529, EC 5.1.3.1). Catalysed by ribulose-phosphate 3-epimerase: CLZ_04280.
5. D-Ribulose 5-phosphate <=> D-Ribose 5-phosphate. D-Ribose 5-phosphate <=> D-Ribulose 5-phosphate (R01056, EC 5.3.1.6). Catalysed by ribose 5-phosphate isomerase A: rpiA (CLZ_10400).

Ornithine biosynthesis, glutamate => ornithine (module M00028, complete in this genome):
1. L-Glutamate => N-Acetyl-L-glutamate. Reaction R00259.
2. N-Acetyl-L-glutamate => N-Acetyl-L-glutamate 5-phosphate. ATP + N-Acetyl-L-glutamate <=> ADP + N-Acetyl-L-glutamate 5-phosphate (R02649, EC 2.7.2.8). Catalysed by acetylglutamate kinase: argB (CLZ_10615).
3. N-Acetyl-L-glutamate 5-phosphate => N-Acetyl-L-glutamate 5-semialdehyde. N-Acetyl-L-glutamate 5-semialdehyde + Orthophosphate + NADP+ <=> N-Acetyl-L-glutamate 5-phosphate + NADPH + H+ (R03443, EC 1.2.1.38). Catalysed by N-acetyl-gamma-glutamyl-phosphate reductase: argC (CLZ_22425).
4. N-Acetyl-L-glutamate 5-semialdehyde => N-Acetylornithine. N-Acetylornithine + 2-Oxoglutarate <=> N-Acetyl-L-glutamate 5-semialdehyde + L-Glutamate (R02283, EC 2.6.1.11). Catalysed by acetylornithine/N-succinyldiaminopimelate aminotransferase: CLZ_20095.
5. N-Acetylornithine => L-Ornithine. N-Acetylornithine + H2O <=> Acetate + L-Ornithine (R00669, EC 3.5.1.16). Catalysed by acetylornithine deacetylase: argE (CLZ_01845).

Serine biosynthesis, glycerate-3P => serine (module M00020, complete in this genome):
1. 3-Phospho-D-glycerate <=> 3-Phosphonooxypyruvate. 3-Phospho-D-glycerate + NAD+ <=> 3-Phosphonooxypyruvate + NADH + H+ (R01513, EC 1.1.1.95). Catalysed by D-3-phosphoglycerate dehydrogenase / 2-oxoglutarate reductase: CLZ_02835, serA (CLZ_05510).
2. 3-Phosphonooxypyruvate <=> O-Phospho-L-serine. O-Phospho-L-serine + 2-Oxoglutarate <=> 3-Phosphonooxypyruvate + L-Glutamate (R04173, EC 2.6.1.52). Catalysed by phosphoserine aminotransferase: CLZ_02830.
3. O-Phospho-L-serine => L-Serine. O-Phospho-L-serine + H2O <=> L-Serine + Orthophosphate (R00582, EC 3.1.3.3). Catalysed by phosphoserine phosphatase: serB (CLZ_12050).

Citrate cycle, first carbon oxidation, oxaloacetate => 2-oxoglutarate (module M00010, complete in this genome):
1. Oxaloacetate + Acetyl-CoA => Citrate. Citrate + CoA <=> Acetyl-CoA + H2O + Oxaloacetate (R00351, EC 2.3.3.1). Catalysed by citrate synthase: gltA (CLZ_23490).
2. Citrate => Isocitrate. Citrate <=> cis-Aconitate + H2O (R01325, EC 4.2.1.3). Catalysed by aconitate hydratase A / 2-methylisocitrate dehydratase: acnA (CLZ_11950). Then: Isocitrate <=> cis-Aconitate + H2O (R01900, EC 4.2.1.3). Catalysed by aconitate hydratase A / 2-methylisocitrate dehydratase: acnA. Alternatively: Citrate <=> Isocitrate (R01324, EC 4.2.1.3). Catalysed by aconitate hydratase A / 2-methylisocitrate dehydratase: acnA.
3. Isocitrate => 2-Oxoglutarate. Isocitrate + NADP+ <=> Oxalosuccinate + NADPH + H+ (R01899, EC 1.1.1.42). Catalysed by isocitrate dehydrogenase: CLZ_14465. Then: Oxalosuccinate <=> 2-Oxoglutarate + CO2 (R00268, EC 1.1.1.42). Catalysed by isocitrate dehydrogenase: CLZ_14465. Alternatively: Isocitrate + NADP+ <=> 2-Oxoglutarate + CO2 + NADPH + H+ (R00267, EC 1.1.1.42). Catalysed by isocitrate dehydrogenase: CLZ_14465.

Proline biosynthesis, glutamate => proline (module M00015, complete in this genome):
1. L-Glutamate => L-Glutamyl 5-phosphate. ATP + L-Glutamate <=> ADP + L-Glutamyl 5-phosphate (R00239, EC 2.7.2.11). Catalysed by glutamate 5-kinase: CLZ_13110.
2. L-Glutamyl 5-phosphate => L-Glutamate 5-semialdehyde. L-Glutamate 5-semialdehyde + Orthophosphate + NADP+ <=> L-Glutamyl 5-phosphate + NADPH + H+ (R03313, EC 1.2.1.41). Catalysed by glutamate-5-semialdehyde dehydrogenase: CLZ_13115.
3. L-Glutamate 5-semialdehyde => (S)-1-Pyrroline-5-carboxylate. L-Glutamate 5-semialdehyde <=> (S)-1-Pyrroline-5-carboxylate + H2O (R03314). Non-enzymatic.
4. (S)-1-Pyrroline-5-carboxylate => L-Proline. L-Proline + NADP+ <=> (S)-1-Pyrroline-5-carboxylate + NADPH + H+ (R01251, EC 1.5.1.2). Catalysed by pyrroline-5-carboxylate reductase: CLZ_18100.

Arginine biosynthesis, ornithine => arginine (module M00844, complete in this genome):
1. Carbamoyl phosphate + L-Ornithine => L-Citrulline. Carbamoyl phosphate + L-Ornithine <=> Orthophosphate + L-Citrulline (R01398, EC 2.1.3.3). Catalysed by ornithine carbamoyltransferase: argF (CLZ_20100).
2. L-Citrulline + L-Aspartate => N-(L-Arginino)succinate. ATP + L-Citrulline + L-Aspartate <=> AMP + Diphosphate + N-(L-Arginino)succinate (R01954, EC 6.3.4.5). Catalysed by argininosuccinate synthase: CLZ_10375.
3. N-(L-Arginino)succinate => L-Arginine + Fumarate. N-(L-Arginino)succinate <=> Fumarate + L-Arginine (R01086, EC 4.3.2.1). Catalysed by argininosuccinate lyase: argH (CLZ_15175).

Cysteine biosynthesis, serine => cysteine (module M00021, complete in this genome):
1. L-Serine => O-Acetyl-L-serine. L-Serine + Acetyl-CoA <=> O-Acetyl-L-serine + CoA (R00586, EC 2.3.1.30). Catalysed by serine O-acetyltransferase: cysE (CLZ_07125), cysE (CLZ_09420).
2. O-Acetyl-L-serine + Hydrogen sulfide => L-Cysteine. O-Acetyl-L-serine + Hydrogen sulfide <=> L-Cysteine + Acetate (R00897, EC 2.5.1.47). Catalysed by cysteine synthase: cysK (CLZ_04190), CLZ_06295.

Phenylalanine biosynthesis, chorismate => phenylpyruvate => phenylalanine (module M00024, partly present):
1. Chorismate <=> Prephenate (R01715, EC 5.4.99.5). Catalysed by chorismate mutase: CLZ_02795.
2. Prephenate => Phenylpyruvate. Prephenate <=> Phenylpyruvate + H2O + CO2 (R01373, EC 4.2.1.51). Catalysed by prephenate dehydratase: CLZ_01770.
3. Phenylpyruvate => L-Phenylalanine. L-Phenylalanine + 2-Oxoglutarate <=> Phenylpyruvate + L-Glutamate (R00694, EC 2.6.1.1, 2.6.1.9). Catalysed by aspartate aminotransferase: CLZ_09250; histidinol-phosphate aminotransferase: CLZ_07640.

Isoleucine biosynthesis, pyruvate => 2-oxobutanoate (module M00535, partly present):
1. Pyruvate => (R)-2-Methylmalate. Reaction R07399.
2. (R)-2-Methylmalate => 2-Methylmaleate. (R)-2-Methylmalate <=> 2-Methylmaleate + H2O (R03896, EC 4.2.1.35). Catalysed by 3-isopropylmalate/(R)-2-methylmalate dehydratase large subunit: leuC (CLZ_21575); 3-isopropylmalate/(R)-2-methylmalate dehydratase small subunit: leuD (CLZ_01570).
3. 2-Methylmaleate => D-erythro-3-Methylmalate. 2-Methylmaleate + H2O <=> D-erythro-3-Methylmalate (R03898, EC 4.2.1.35). Catalysed by 3-isopropylmalate/(R)-2-methylmalate dehydratase large subunit: leuC; 3-isopropylmalate/(R)-2-methylmalate dehydratase small subunit: leuD.
4. D-erythro-3-Methylmalate => 2-Oxobutanoate. 2-Oxobutanoate + CO2 + NADH + H+ <=> D-erythro-3-Methylmalate + NAD+ (R00994, EC 1.1.1.85). Catalysed by 3-isopropylmalate dehydrogenase: leuB (CLZ_11375).

Further reactions:
N-Acetyl-L-citrulline => L-Citrulline. N-Acetyl-L-citrulline + H2O <=> Acetate + L-Citrulline (R09107, EC 3.5.1.16). Catalysed by acetylornithine deacetylase: argE.
L-Threonine => 2-Oxobutanoate. L-Threonine <=> 2-Oxobutanoate + Ammonia (R00996, EC 4.3.1.19). Catalysed by threonine dehydratase: ilvA (CLZ_13895).
L-Methionine => S-Adenosyl-L-methionine. Orthophosphate + Diphosphate + S-Adenosyl-L-methionine <=> ATP + L-Methionine + H2O (R00177, EC 2.5.1.6). Catalysed by S-adenosylmethionine synthetase: CLZ_15260.
L-Arginine => L-Ornithine + Urea. L-Arginine + H2O <=> L-Ornithine + Urea (R00551, EC 3.5.3.1). Catalysed by arginase: rocF (CLZ_02215).
O-Phospho-L-homoserine => L-Threonine. O-Phospho-L-homoserine + H2O <=> L-Threonine + Orthophosphate (R01466, EC 4.2.3.1). Catalysed by threonine synthase: CLZ_15020.
D-Fructose 1,6-bisphosphate <=> D-Glyceraldehyde 3-phosphate. D-Fructose 1,6-bisphosphate <=> Glycerone phosphate + D-Glyceraldehyde 3-phosphate (R01068, EC 4.1.2.13). Catalysed by fructose-bisphosphate aldolase, class II: CLZ_10755.
Prephenate => 3-(4-Hydroxyphenyl)pyruvate. Prephenate + NAD+ <=> 3-(4-Hydroxyphenyl)pyruvate + CO2 + NADH + H+ (R01728, EC 1.3.1.12). Catalysed by cyclohexadieny/prephenate dehydrogenase: CLZ_07645.
3-(4-Hydroxyphenyl)pyruvate => L-Tyrosine. L-Tyrosine + 2-Oxoglutarate <=> 3-(4-Hydroxyphenyl)pyruvate + L-Glutamate (R00734, EC 2.6.1.1, 2.6.1.9). Catalysed by aspartate aminotransferase: CLZ_09250; histidinol-phosphate aminotransferase: CLZ_07640.
L-Arogenate => L-Tyrosine. L-Arogenate + NAD+ <=> L-Tyrosine + CO2 + NADH + H+ (R00732, EC 1.3.1.43). Catalysed by cyclohexadieny/prephenate dehydrogenase: CLZ_07645.
L-Arogenate => L-Phenylalanine. L-Arogenate <=> L-Phenylalanine + H2O + CO2 (R00691, EC 4.2.1.51). Catalysed by prephenate dehydratase: CLZ_01770.
D-Ribose 5-phosphate => 5-Phospho-alpha-D-ribose 1-diphosphate. ATP + D-Ribose 5-phosphate <=> AMP + 5-Phospho-alpha-D-ribose 1-diphosphate (R01049, EC 2.7.6.1). Catalysed by ribose-phosphate pyrophosphokinase: prs (CLZ_19025).
3-Methyl-2-oxobutanoic acid => alpha-Isopropylmalate. alpha-Isopropylmalate + CoA <=> Acetyl-CoA + 3-Methyl-2-oxobutanoic acid + H2O (R01213, EC 2.3.3.13). Catalysed by 2-isopropylmalate synthase: CLZ_12150.
alpha-Isopropylmalate => (2R,3S)-3-Isopropylmalate. (2R,3S)-3-Isopropylmalate <=> alpha-Isopropylmalate (R10170, EC 4.2.1.33). Catalysed by 3-isopropylmalate/(R)-2-methylmalate dehydratase large subunit: leuC; 3-isopropylmalate/(R)-2-methylmalate dehydratase small subunit: leuD.
(2R,3S)-3-Isopropylmalate => 4-Methyl-2-oxopentanoate. (2R,3S)-3-Isopropylmalate + NAD+ <=> 4-Methyl-2-oxopentanoate + CO2 + NADH + H+ (R10052, EC 1.1.1.85). Catalysed by 3-isopropylmalate dehydrogenase: leuB.
L-Aspartate <=> Oxaloacetate. L-Aspartate + 2-Oxoglutarate <=> Oxaloacetate + L-Glutamate (R00355, EC 2.6.1.1). Catalysed by aspartate aminotransferase: CLZ_09250.
L-Aspartate => L-Asparagine. ATP + L-Aspartate + L-Glutamine + H2O <=> AMP + Diphosphate + L-Asparagine + L-Glutamate (R00578, EC 6.3.5.4). Catalysed by asparagine synthase (glutamine-hydrolysing): CLZ_24815.
L-Glutamate => L-Glutamine. ATP + L-Glutamate + Ammonia <=> ADP + Orthophosphate + L-Glutamine (R00253, EC 6.3.1.2). Catalysed by glutamine synthetase: CLZ_10790, glnA (CLZ_10795).
L-Glutamine => L-Glutamate. 2 L-Glutamate + NADP+ <=> L-Glutamine + 2-Oxoglutarate + NADPH + H+ (R00114, EC 1.4.1.13). Catalysed by glutamate synthase (NADPH) large chain: gltB (CLZ_15075); glutamate synthase (NADPH) small chain: gltD (CLZ_15080).
Glycine <=> L-Serine. 5,10-Methylenetetrahydrofolate + Glycine + H2O <=> Tetrahydrofolate + L-Serine (R00945, EC 2.1.2.1). Catalysed by glycine hydroxymethyltransferase: CLZ_14630.
L-Serine => Pyruvate. L-Serine <=> Pyruvate + Ammonia (R00220, EC 4.3.1.17, 4.3.1.19). Catalysed by L-serine dehydratase: CLZ_17950; threonine dehydratase: ilvA.
(S)-1-Pyrroline-5-carboxylate => L-Proline. L-Proline + NAD+ <=> (S)-1-Pyrroline-5-carboxylate + NADH + H+ (R01248, EC 1.5.1.2). Catalysed by pyrroline-5-carboxylate reductase: CLZ_18100.
O-Phospho-L-serine => L-Cysteine. O-Phospho-L-serine + Hydrogen sulfide <=> L-Cysteine + Orthophosphate (R07274, EC 2.5.1.47). Catalysed by cysteine synthase: cysK, CLZ_06295.
L-Histidinol => L-Histidine. L-Histidinol + 2 NAD+ + H2O <=> L-Histidine + 2 NADH + 2 H+ (R01158, EC 1.1.1.23). Catalysed by histidinol dehydrogenase: hisD.

Modules complete in this genome:
Valine/isoleucine biosynthesis, pyruvate => valine / 2-oxobutanoate => isoleucine (M00019)
Serine biosynthesis, glycerate-3P => serine (M00020)
Cysteine biosynthesis, serine => cysteine (M00021)
Shikimate pathway, phosphoenolpyruvate + erythrose-4P => chorismate (M00022)
Tryptophan biosynthesis, chorismate => tryptophan (M00023)
Histidine biosynthesis, PRPP => histidine (M00026)
Ornithine biosynthesis, glutamate => ornithine (M00028)
Citrate cycle, first carbon oxidation, oxaloacetate => 2-oxoglutarate (M00010)
Glycolysis, core module involving three-carbon compounds (M00002)
PRPP biosynthesis, ribose-5P => PRPP (M00005)
Pentose phosphate pathway, non-oxidative phase, fructose-6P => ribose-5P (M00007)
Proline biosynthesis, glutamate => proline (M00015)
Lysine biosynthesis, succinyl-DAP pathway, aspartate => lysine (M00016)
Methionine biosynthesis, aspartate => homoserine => methionine (M00017)
Threonine biosynthesis, aspartate => homoserine => threonine (M00018)
Isoleucine biosynthesis, threonine => 2-oxobutanoate => isoleucine (M00570)
Leucine biosynthesis, 2-oxoisovalerate => 2-oxoisocaproate (M00432)
Arginine biosynthesis, ornithine => arginine (M00844)
